Oscillatoria-nigro-viridis (paromita98/RECONSTRUCTION-OF-GENOME-SCALE-METABOLIC-MODEL): coumarins biosynthesis (engineered)
Organism: an organism or community that the file does not name
6 reactions and 1 gene.

- ATP + CoA + 4-Coumarate => PPi + H+ + AMP + 4-Coumaroyl-CoA in the cytosol. 4-Coumarate:CoA ligase (AMP-forming) (EC 6.2.1.12), encoded by NC_019729_1_6432846_6430240.
- ATP + CoA + Caffeate => PPi + H+ + AMP + Caffeoyl-CoA in the cytosol. Caffeate:CoA ligase (AMP-forming) (EC 6.2.1.12), encoded by NC_019729_1_6432846_6430240.
- ATP + CoA + Ferulate => PPi + H+ + AMP + Feruloyl-CoA in the cytosol. Ferulate:CoA ligase (AMP-forming) (EC 6.2.1.12), encoded by NC_019729_1_6432846_6430240.
- ATP + CoA + Sinapate => PPi + H+ + AMP + Sinapoyl-CoA in the cytosol. Sinapate:CoA ligase (AMP-forming) (EC 6.2.1.12), encoded by NC_019729_1_6432846_6430240.
- ATP + CoA + (E)-Cinnamate => PPi + H+ + AMP + Cinnamoyl-CoA in the cytosol. trans-Cinnamate:CoA ligase (AMP-forming) (EC 6.2.1.12), encoded by NC_019729_1_6432846_6430240.
- ATP + CoA + 5-Hydroxyferulate => PPi + AMP + 5-Hydroxyferuloyl-CoA in the cytosol. 4-coumarate:CoA ligase (AMP-forming) (EC 6.2.1.12), encoded by NC_019729_1_6432846_6430240.